Cardiolipin Biosynthesis CL(i-13:0/a-25:0/i-21:0/i-13:0)[rac] (SMP0372850)

Organism: Homo sapiens
Category: Metabolite Pathway / Metabolic

Summary
Cardiolipin (CL) is an important component of the inner mitochondrial membrane where it constitutes about 20% of the total lipid composition. It is essential for the optimal function of numerous enzymes that are involved in mitochondrial energy metabolism (Wikipedia). Cardiolipin biosynthesis occurs mainly in the mitochondria, but there also exists an alternative synthesis route for CDP-diacylglycerol that takes place in the endoplasmic reticulum. This second route may supplement this pathway. All membrane-localized enzymes are coloured dark green in the image. First, dihydroxyacetone phosphate (or glycerone phosphate) from glycolysis is used by the cytosolic enzyme glycerol-3-phosphate dehydrogenase [NAD(+)] to synthesize sn-glycerol 3-phosphate. Second, the mitochondrial outer membrane enzyme glycerol-3-phosphate acyltransferase esterifies an acyl-group to the sn-1 position of sn-glycerol 3-phosphate to form 1-acyl-sn-glycerol 3-phosphate (lysophosphatidic acid or LPA). Third, the enzyme 1-acyl-sn-glycerol-3-phosphate acyltransferase converts LPA into phosphatidic acid (PA or 1,2-diacyl-sn-glycerol 3-phosphate) by esterifying an acyl-group to the sn-2 position of the glycerol backbone. PA is then transferred to the inner mitochondrial membrane to continue cardiolipin synthesis. Fourth, magnesium-dependent phosphatidate cytidylyltransferase catalyzes the conversion of PA into CDP-diacylglycerol. Fifth, CDP-diacylglycerol--glycerol-3-phosphate 3-phosphatidyltransferase synthesizes phosphatidylglycerophosphate (PGP). Sixth, phosphatidylglycerophosphatase and protein-tyrosine phosphatase dephosphorylates PGP to form phosphatidylglycerol (PG). Last, cardiolipin synthase catalyzes the synthesis of cardiolipin by transferring a phosphatidyl group from a second CDP-diacylglycerol to PG. It requires a divalent metal cation cofactor.

Proteins
Glycerol-3-phosphate dehydrogenase [NAD(+)], cytoplasmic (GPD1, P21695); 1-Acyl-sn-glycerol-3-phosphate acyltransferase epsilon (AGPAT5, Q9NUQ2); Phosphatidate cytidylyltransferase 2 (CDS2, O95674); CDP-diacylglycerol--glycerol-3-phosphate 3-phosphatidyltransferase, mitochondrial (PGS1, Q32NB8); Phosphatidylglycerophosphatase and protein-tyrosine phosphatase 1 (PTPMT1, Q8WUK0); Cardiolipin synthase (CRLS1, Q9UJA2); Glycerol-3-phosphate acyltransferase

Genes in the diagram
GPAM

Metabolites
Anteisopentacosanoyl-CoA; CDP-DG(i-13:0/a-25:0); CDP-DG(i-21:0/i-13:0); Coenzyme A; Cytidine monophosphate; Cytidine triphosphate; Dihydroxyacetone phosphate; Glycerol 3-phosphate; Hydrogen Ion; Isotridecanoyl-CoA; LysoPA(i-13:0/0:0); NAD; NADH; PA(i-13:0/a-25:0); PG(16:0/16:0); PGP(i-13:0/a-25:0); Phosphate; Pyrophosphate; Water

Reactions among these elements
1. Dihydroxyacetone phosphate + NADH => Glycerol 3-phosphate + NAD; catalysed by Glycerol-3-phosphate dehydrogenase [NAD(+)], cytoplasmic (GPD1)
2. Isotridecanoyl-CoA + Glycerol 3-phosphate => Coenzyme A + LysoPA(i-13:0/0:0); catalysed by Glycerol-3-phosphate acyltransferase (GPAM)
3. LysoPA(i-13:0/0:0) + Anteisopentacosanoyl-CoA => PA(i-13:0/a-25:0) + Coenzyme A; catalysed by 1-Acyl-sn-glycerol-3-phosphate acyltransferase epsilon (AGPAT5)
4. Cytidine triphosphate + PA(i-13:0/a-25:0) => Pyrophosphate + CDP-DG(i-13:0/a-25:0); catalysed by Phosphatidate cytidylyltransferase 2 (CDS2)
5. CDP-DG(i-13:0/a-25:0) + Glycerol 3-phosphate => PGP(i-13:0/a-25:0) + Cytidine monophosphate; catalysed by CDP-diacylglycerol--glycerol-3-phosphate 3-phosphatidyltransferase, mitochondrial (PGS1)

References
PMID 16678169, PMID 21173190, PMID 22409430, PMID 16460752, PMID 24549054, PMID 7772607, PMID 14702039, PMID 17974005